Histidine metabolism in an organism or community that the file does not name
Subsystem of Aspergillus_nidulans.ASM1142v1-M--35.009554676422326 (zoey-rw/soil_microbe_GEMs), a genome-scale metabolic model of an organism or community that the file does not name. It holds 7 reactions and 6 genes.
The model file names no subsystems; reactions are grouped by the subsystem or pathway that their identifiers have in BiGG, VMH, KEGG or MetaCyc, so a group may be only a fragment of its pathway.

1. 1-(5-phospho-D-ribosyl)-ATP:diphosphate phospho-D-ribosyl-transferase (2.4.2.17)
   ATP(4-) + 5-O-phosphonato-alpha-D-ribofuranosyl diphosphate(5-) → diphosphate(3-) + 1-(5-phospho-beta-D-ribosyl)-ATP(6-)  (cytosol)
   Genes: CBF75476

2. Phosphoribosyl-ATP pyrophosphohydrolase (3.6.1.31)
   H2O + 1-(5-phospho-beta-D-ribosyl)-ATP(6-) → H+ + diphosphate(3-) + 1-(5-phosphonato-beta-D-ribosyl)-5'-AMP(4-)  (cytosol)
   Genes: CBF88763

3. 1-(5-phospho-D-ribosyl)-AMP 1.6-hydrolase (3.5.4.19)
   H2O + 1-(5-phosphonato-beta-D-ribosyl)-5'-AMP(4-) → 1-(5-phospho-beta-D-ribosyl)-5-[(5-phospho-beta-D-ribosylamino)methylideneamino]imidazole-4-carboxamide(4-)  (cytosol)
   Genes: CBF88763

4. N-(5'-phospho-D-ribosylformimino)-5-amino-1- (5''-phospho-D-ribosyl)-4-imidazolecarboxamide ketol-isomerase (5.3.1.16)
   1-(5-phospho-beta-D-ribosyl)-5-[(5-phospho-beta-D-ribosylamino)methylideneamino]imidazole-4-carboxamide(4-) → 5-[(5-phospho-1-deoxy-D-ribulos-1-ylimino)methylamino]-1-(5-phospho-beta-D-ribosyl)imidazole-4-carboxamide(4-)  (cytosol)
   Genes: CBF86548

5. D-erythro-1-(Imidazol-4-yl)glycerol 3-phosphate hydro-lyase (4.2.1.19)
   D-erythro-1-(imidazol-4-yl)glycerol 3-phosphate(2-) → H2O + 3-(imidazol-4-yl)-2-oxopropyl phosphate(2-)  (cytosol)
   Genes: CBF70937

6. 5-Amino-2-oxopentanoate:2-oxoglutarate aminotransferase (2.6.1.9)
   L-glutamate + 3-(imidazol-4-yl)-2-oxopropyl phosphate(2-) → 2-oxoglutarate + L-histidinol phosphate(1-)  (cytosol)
   Genes: CBF88925

7. L-histidinol-phosphate phosphohydrolase (3.1.3.15)
   H2O + L-histidinol phosphate(1-) → L-histidinol(1+) + phosphate  (cytosol)
   Genes: CBF79195

Genes: CBF75476, CBF88925, CBF79195, CBF88763, CBF70937, CBF86548